Peptide metabolism in Actinomyces naeslundii str. Howell 279
Subsystem of AGORA 1.03 Actinomyces naeslundii str. Howell 279, a genome-scale metabolic model of Actinomyces naeslundii str. Howell 279. It holds 18 reactions and 7 genes.

1. Hydrolysis of L-alanyl-L-aspartate
   L-alanyl-L-aspartate + H2O <=> L-alanine + L-aspartate(1-)  (cytosol)
   Genes: (g.24325.CDS.1518 or g.24325.CDS.1169) or g.24325.CDS.765 or (g.24325.CDS.2251 or g.24325.CDS.2076 or g.24325.CDS.1987 or g.24325.CDS.2359)

2. Hydrolysis of L-alanyl-L-glutamine
   L-alanyl-L-glutamine + H2O <=> L-alanine + L-glutamine  (cytosol)
   Genes: (g.24325.CDS.1169 or g.24325.CDS.1518) or g.24325.CDS.765 or (g.24325.CDS.2076 or g.24325.CDS.1987 or g.24325.CDS.2359 or g.24325.CDS.2251)

3. Hydrolysis of L-alanyl-L-glutamate
   L-alanyl-L-glutamate + H2O <=> L-alanine + L-glutamate(1-)  (cytosol)
   Genes: (g.24325.CDS.1518 or g.24325.CDS.1169) or g.24325.CDS.765 or (g.24325.CDS.2076 or g.24325.CDS.1987 or g.24325.CDS.2359 or g.24325.CDS.2251)

4. Hydrolysis of L-alanylglycine
   L-alanylglycine + H2O <=> L-alanine + Glycine  (cytosol)
   Genes: (g.24325.CDS.1518 or g.24325.CDS.1169) or g.24325.CDS.765 or (g.24325.CDS.1987 or g.24325.CDS.2076 or g.24325.CDS.2359 or g.24325.CDS.2251)

5. Hydrolysis of L-alanyl-L-histidine
   L-alanyl-L-histidine + H2O <=> L-alanine + L-histidine  (cytosol)
   Genes: (g.24325.CDS.1169 or g.24325.CDS.1518) or g.24325.CDS.765 or (g.24325.CDS.2359 or g.24325.CDS.1987 or g.24325.CDS.2076 or g.24325.CDS.2251)

6. Hydrolysis of L-alanyl-L-leucine
   L-alanyl-L-leucine + H2O <=> L-alanine + L-leucine  (cytosol)
   Genes: (g.24325.CDS.1169 or g.24325.CDS.1518) or g.24325.CDS.765 or (g.24325.CDS.2251 or g.24325.CDS.2076 or g.24325.CDS.1987 or g.24325.CDS.2359)

7. Hydrolysis of L-alanyl-L-threonine
   L-alanyl-L-threonine + H2O <=> L-alanine + L-threonine  (cytosol)
   Genes: (g.24325.CDS.1169 or g.24325.CDS.1518) or g.24325.CDS.765 or (g.24325.CDS.2076 or g.24325.CDS.1987 or g.24325.CDS.2359 or g.24325.CDS.2251)

8. Hydrolysis of L-methionyl-L-alanine
   H2O + L-methionyl-L-alanine <=> L-alanine + L-methionine  (cytosol)
   Genes: (g.24325.CDS.1518 or g.24325.CDS.1169) or g.24325.CDS.765 or (g.24325.CDS.2251 or g.24325.CDS.2359 or g.24325.CDS.1987 or g.24325.CDS.2076)

9. Hydrolysis of Glycyl-L-methionine
   Glycyl-L-methionine + H2O <=> Glycine + L-methionine  (cytosol)
   Genes: (g.24325.CDS.1518 or g.24325.CDS.1169) or g.24325.CDS.765 or (g.24325.CDS.2251 or g.24325.CDS.2359 or g.24325.CDS.1987 or g.24325.CDS.2076)

10. Hydrolysis of Glycyl-L-asparagine
   Glycyl-L-asparagine + H2O <=> L-asparagine + Glycine  (cytosol)
   Genes: (g.24325.CDS.1169 or g.24325.CDS.1518) or g.24325.CDS.765 or (g.24325.CDS.2251 or g.24325.CDS.1987 or g.24325.CDS.2076 or g.24325.CDS.2359)

11. Hydrolysis of Glycyl-L-aspartate
   Glycyl-L-aspartate + H2O <=> L-aspartate(1-) + Glycine  (cytosol)
   Genes: (g.24325.CDS.1518 or g.24325.CDS.1169) or g.24325.CDS.765 or (g.24325.CDS.2251 or g.24325.CDS.2359 or g.24325.CDS.1987 or g.24325.CDS.2076)

12. Hydrolysis of Glycyl-L-glutamine
   Glycyl-L-glutamine + H2O <=> L-glutamine + Glycine  (cytosol)
   Genes: (g.24325.CDS.1169 or g.24325.CDS.1518) or g.24325.CDS.765 or (g.24325.CDS.2076 or g.24325.CDS.1987 or g.24325.CDS.2359 or g.24325.CDS.2251)

13. Hydrolysis of Glycyl-L-glutamate
   Glycyl-L-glutamate + H2O <=> L-glutamate(1-) + Glycine  (cytosol)
   Genes: (g.24325.CDS.1518 or g.24325.CDS.1169) or g.24325.CDS.765 or (g.24325.CDS.2251 or g.24325.CDS.2359 or g.24325.CDS.2076 or g.24325.CDS.1987)

14. Hydrolysis of Glycylleucine, EC 3.4.11.2
   Glycylleucine + H2O <=> Glycine + L-leucine  (cytosol)
   Genes: (g.24325.CDS.1518 or g.24325.CDS.1169) or g.24325.CDS.765 or (g.24325.CDS.2359 or g.24325.CDS.1987 or g.24325.CDS.2076 or g.24325.CDS.2251)

15. Hydrolysis of Glycylphenylalanine, EC 3.4.11.2, 3.4.13
   Glycylphenylalanine + H2O <=> Glycine + L-phenylalanine  (cytosol)
   Genes: (g.24325.CDS.1518 or g.24325.CDS.1169) or g.24325.CDS.765 or (g.24325.CDS.2251 or g.24325.CDS.1987 or g.24325.CDS.2076 or g.24325.CDS.2359)

16. Hydrolysis of Prolylglycine, EC 3.4.13.18
   Glycylproline + H2O <=> Glycine + L-proline  (cytosol)
   Genes: (g.24325.CDS.1169 or g.24325.CDS.1518) or g.24325.CDS.765 or (g.24325.CDS.2359 or g.24325.CDS.2076 or g.24325.CDS.1987 or g.24325.CDS.2251)

17. Hydrolysis of Glycyl-L-tyrosine
   Glycyl-L-tyrosine + H2O <=> Glycine + L-tyrosine  (cytosol)
   Genes: (g.24325.CDS.1169 or g.24325.CDS.1518) or g.24325.CDS.765 or (g.24325.CDS.2251 or g.24325.CDS.2076 or g.24325.CDS.1987 or g.24325.CDS.2359)

18. Gly-Cys aminopeptidase
   Gly-Cys + H2O => L-cysteine + Glycine  (cytosol)
   Genes: (g.24325.CDS.1518 or g.24325.CDS.1169) or g.24325.CDS.765 or (g.24325.CDS.2251 or g.24325.CDS.1987 or g.24325.CDS.2076 or g.24325.CDS.2359)

Genes: g.24325.CDS.1518, g.24325.CDS.1169, g.24325.CDS.765, g.24325.CDS.2251, g.24325.CDS.2076, g.24325.CDS.1987, g.24325.CDS.2359